Nitrogen metabolism in Fervidobacterium thailandensis FC2004
Subsystem of EMBL GEMs Fervidobacterium thailandensis FC2004, a genome-scale metabolic model of Fervidobacterium thailandensis FC2004. It holds 7 reactions and 4 genes.
The model file names no subsystems; reactions are grouped by the subsystem or pathway that their identifiers have in BiGG, VMH, KEGG or MetaCyc, so a group may be only a fragment of its pathway.

1. Allantoinase (ALLTN), EC 3.5.2.5
   Allantoin + H2O -> Allantoate + H+  (cytosol)
   Genes: WP_069292593.1

2. Carbamate kinase (CBMKr), EC 2.7.2.2
   ATP + CO2 + Ammonium <-> ADP + Carbamoyl phosphate + 2 H+  (cytosol)
   Genes: WP_069293738.1

3. GLYCL 2 (GLYCL_2), EC 2.1.2.10
   CO2 + 5,10-Methylenetetrahydrofolate + Nicotinamide adenine dinucleotide - reduced + Ammonium -> Glycine + Nicotinamide adenine dinucleotide + 5,6,7,8-Tetrahydrofolate  (cytosol)
   Genes: WP_071608618.1

4. Nitrous oxide reductase (nadh) (N2OR), EC 1.7.99.6
   H+ + Nitrous oxide + Nicotinamide adenine dinucleotide - reduced -> H2O + Nicotinamide adenine dinucleotide + Nitrogen  (cytosol)
   Genes: WP_069292443.1

5. Nitrogenase (NIT1b)
   16 ATP + 16 H2O + 4 Ferredoxin (reduced form 4:2) + Nitrogen -> 16 ADP + 6 H+ + H2 + 2 Ammonium + 16 Phosphate + 4 Ferredoxin (oxidized form 4:2)  (cytosol)

6. Nitrite Reductase (Menaquinole-8, periplasm) (NTRIR4pp)
   3 Menaquinol 8 [cytosol] + 2 H+ [periplasm] + Nitrite [periplasm] -> 3 Menaquinone 8 [cytosol] + 2 H2O [periplasm] + Ammonium [periplasm]

7. Ureidoglycolate hydrolase (UGLYCH), EC 3.5.3.19
   2 H+ + H2O + (-)-Ureidoglycolate -> CO2 + Glyoxylate + 2 Ammonium  (cytosol)

Genes: WP_069292593.1, WP_069293738.1, WP_071608618.1, WP_069292443.1